Selenocompound metabolism - Cutibacterium acnes KCOM 1861 (= ChDC B594)
KEGG pathway cacn00450
Organism: Cutibacterium acnes KCOM 1861 (= ChDC B594) (Prokaryotes > Bacteria > Actinomycetota > Cutibacterium)
Genes are placed on KEGG's reference pathway by orthology. The organism may not use every step.
Class: Metabolism > Metabolism of other amino acids

[Reactions]
* L-Selenocysteine => L-Alanine + Hydrogen selenide. L-Selenocysteine + Reduced acceptor <=> Hydrogen selenide + L-Alanine + Acceptor (R03599, EC 4.4.1.16). Catalysed by cysteine desulfurase / selenocysteine lyase: RN83_08190.
* L-Selenocysteine => L-Selenocystathionine. O-Phosphorylhomoserine + L-Selenocysteine <=> L-Selenocystathionine + Orthophosphate (R04944, EC 2.5.1.48). Catalysed by cystathionine gamma-synthase: RN83_02405.
* L-Selenomethionine => Selenomethionyl-tRNA(Met). ATP + L-Selenomethionine + tRNA(Met) <=> AMP + Diphosphate + Selenomethionyl-tRNA(Met) (R04773, EC 6.1.1.10). Catalysed by methionyl-tRNA synthetase: RN83_08965.
* L-Selenocysteine => L-Selenocystathionine. O-Succinyl-L-homoserine + L-Selenocysteine <=> L-Selenocystathionine + Succinate (R04946, EC 2.5.1.48). Catalysed by cystathionine gamma-synthase: RN83_02405.
* Selenite => Hydrogen selenide. Hydrogen selenide + 3 NADP+ + 3 H2O <=> Selenite + 3 NADPH + 5 H+ (R03596, EC 1.8.1.9). Catalysed by thioredoxin reductase (NADPH): RN83_00170.
* Methylselenic acid => Methaneselenol. 2 NADPH + 2 H+ + Methylselenic acid <=> 2 NADP+ + 2 H2O + Methaneselenol (R09372, EC 1.8.1.9). Catalysed by thioredoxin reductase (NADPH): RN83_00170.
